A KEGG organism pathway
Organism: Variovorax paradoxus S110 (Prokaryotes > Bacteria > Betaproteobacteria > Variovorax)
Projected from a reference pathway through KEGG orthologs, so not all of it need apply to this organism.

[Reaction sequence 1]
(1) alpha-D-Glucose => alpha-D-Glucose 6-phosphate. ATP + alpha-D-Glucose <=> ADP + alpha-D-Glucose 6-phosphate (R01786, EC 2.7.1.2). Catalysed by glucokinase: Vapar_0982.
(2) alpha-D-Glucose 6-phosphate <=> D-Fructose 6-phosphate (R13199, EC 5.3.1.9). Catalysed by glucose-6-phosphate isomerase: Vapar_1103.
(3) D-Fructose 6-phosphate => D-Fructose 1,6-bisphosphate. ATP + D-Fructose 6-phosphate <=> ADP + D-Fructose 1,6-bisphosphate (R00756, EC 2.7.1.11). Catalysed by ATP-dependent phosphofructokinase / diphosphate-dependent phosphofructokinase: Vapar_0440.
(4) D-Fructose 1,6-bisphosphate <=> Glycerone phosphate + D-Glyceraldehyde 3-phosphate (R01068, EC 4.1.2.13). Catalysed by fructose-bisphosphate aldolase, class I: Vapar_2993; fructose-bisphosphate aldolase, class II: Vapar_3022, Vapar_5097.
(5) Glycerone phosphate <=> D-Glyceraldehyde 3-phosphate. D-Glyceraldehyde 3-phosphate <=> Glycerone phosphate (R01015, EC 5.3.1.1). Catalysed by triosephosphate isomerase (TIM): Vapar_3512.
(6) D-Glyceraldehyde 3-phosphate <=> 3-Phospho-D-glyceroyl phosphate. D-Glyceraldehyde 3-phosphate + Orthophosphate + NAD+ <=> 3-Phospho-D-glyceroyl phosphate + NADH + H+ (R01061, EC 1.2.1.12). Catalysed by glyceraldehyde 3-phosphate dehydrogenase (phosphorylating): Vapar_5258.
(7) 3-Phospho-D-glyceroyl phosphate <=> 3-Phospho-D-glycerate. ATP + 3-Phospho-D-glycerate <=> ADP + 3-Phospho-D-glyceroyl phosphate (R01512, EC 2.7.2.3). Catalysed by phosphoglycerate kinase: Vapar_3023, Vapar_5101.
(8) 3-Phospho-D-glycerate <=> 2-Phospho-D-glycerate. 2-Phospho-D-glycerate <=> 3-Phospho-D-glycerate (R01518, EC 5.4.2.11). Catalysed by 2,3-bisphosphoglycerate-dependent phosphoglycerate mutase: Vapar_4103; 2,3-bisphosphoglycerate-dependent phosphoglycerate mutase: Vapar_0972, Vapar_4362.
(9) 2-Phospho-D-glycerate <=> Phosphoenolpyruvate. 2-Phospho-D-glycerate <=> Phosphoenolpyruvate + H2O (R00658, EC 4.2.1.11). Catalysed by enolase 1/2/3: Vapar_3446.
(10) Phosphoenolpyruvate => Pyruvate. ATP + Pyruvate <=> ADP + Phosphoenolpyruvate (R00200, EC 2.7.1.40). Catalysed by pyruvate kinase: Vapar_4478, Vapar_5100.

[Reaction sequence 2]
(1) Oxaloacetate => Phosphoenolpyruvate. GTP + Oxaloacetate <=> GDP + Phosphoenolpyruvate + CO2 (R00431, EC 4.1.1.32). Catalysed by phosphoenolpyruvate carboxykinase (GTP): Vapar_0147. Alternatively: ITP + Oxaloacetate <=> IDP + Phosphoenolpyruvate + CO2 (R00726, EC 4.1.1.32). Catalysed by phosphoenolpyruvate carboxykinase (GTP): Vapar_0147.
(2) Phosphoenolpyruvate <=> 2-Phospho-D-glycerate. Reaction R00658 (Vapar_3446), as in step 9 of reaction sequence 1.
(3) 2-Phospho-D-glycerate <=> 3-Phospho-D-glycerate. Reaction R01518 (Vapar_4103, Vapar_0972, Vapar_4362), as in step 8 of reaction sequence 1.
(4) 3-Phospho-D-glycerate <=> 3-Phospho-D-glyceroyl phosphate. Reaction R01512 (Vapar_3023, Vapar_5101), as in step 7 of reaction sequence 1.
(5) 3-Phospho-D-glyceroyl phosphate <=> D-Glyceraldehyde 3-phosphate. Reaction R01061 (Vapar_5258), as in step 6 of reaction sequence 1.
(6) D-Glyceraldehyde 3-phosphate <=> Glycerone phosphate. Reaction R01015 (Vapar_3512), as in step 5 of reaction sequence 1.
(7) Glycerone phosphate + D-Glyceraldehyde 3-phosphate <=> D-Fructose 1,6-bisphosphate. Reaction R01068 (Vapar_2993, Vapar_3022, Vapar_5097), as in step 4 of reaction sequence 1.
(8) D-Fructose 1,6-bisphosphate => D-Fructose 6-phosphate. D-Fructose 1,6-bisphosphate + H2O <=> D-Fructose 6-phosphate + Orthophosphate (R00762, EC 3.1.3.11). Catalysed by fructose-1,6-bisphosphatase I / sedoheptulose-1,7-bisphosphatase: Vapar_3026; fructose-1,6-bisphosphatase I: Vapar_3795.

[Reaction sequence 3]
(1) Pyruvate + Thiamin diphosphate => 2-(alpha-Hydroxyethyl)thiamine diphosphate. Pyruvate + Thiamin diphosphate <=> 2-(alpha-Hydroxyethyl)thiamine diphosphate + CO2 (R00014, EC 1.2.4.1). Catalysed by pyruvate dehydrogenase E1 component: Vapar_5334, Vapar_2162, Vapar_5149.
(2) 2-(alpha-Hydroxyethyl)thiamine diphosphate + Enzyme N6-(lipoyl)lysine <=> [Dihydrolipoyllysine-residue acetyltransferase] S-acetyldihydrolipoyllysine + Thiamin diphosphate (R03270, EC 1.2.4.1). Catalysed by pyruvate dehydrogenase E1 component: Vapar_5334, Vapar_2162, Vapar_5149.
(3) [Dihydrolipoyllysine-residue acetyltransferase] S-acetyldihydrolipoyllysine <=> Acetyl-CoA + Enzyme N6-(dihydrolipoyl)lysine. Acetyl-CoA + Enzyme N6-(dihydrolipoyl)lysine <=> CoA + [Dihydrolipoyllysine-residue acetyltransferase] S-acetyldihydrolipoyllysine (R02569, EC 2.3.1.12). Catalysed by pyruvate dehydrogenase E2 component (dihydrolipoyllysine-residue acetyltransferase): Vapar_5335, Vapar_2163.
- Alternative to steps 1-3: Pyruvate => Acetyl-CoA. Pyruvate + CoA + NAD+ <=> Acetyl-CoA + CO2 + NADH + H+ (R00209, EC 1.2.1.104). Catalysed by pyruvate dehydrogenase E1 component: Vapar_5334, Vapar_2162, Vapar_5149; dihydrolipoyl dehydrogenase: Vapar_5336, Vapar_2165, Vapar_2173; pyruvate dehydrogenase E2 component (dihydrolipoyllysine-residue acetyltransferase): Vapar_5335, Vapar_2163. Alternatively: 2 Reduced ferredoxin + Acetyl-CoA + CO2 + 2 H+ <=> 2 Oxidized ferredoxin + Pyruvate + CoA (R01196, EC 1.2.7.11). Catalysed by 2-oxoglutarate/2-oxoacid ferredoxin oxidoreductase subunit alpha: Vapar_5478; 2-oxoglutarate/2-oxoacid ferredoxin oxidoreductase subunit beta: Vapar_5477.
(4) Enzyme N6-(dihydrolipoyl)lysine <=> Enzyme N6-(lipoyl)lysine. Enzyme N6-(dihydrolipoyl)lysine + NAD+ <=> Enzyme N6-(lipoyl)lysine + NADH + H+ (R07618, EC 1.8.1.4). Catalysed by dihydrolipoyl dehydrogenase: Vapar_5336, Vapar_2165, Vapar_2173.

[Further reactions]
- alpha-D-Glucose <=> beta-D-Glucose (R01602, EC 5.1.3.3). Catalysed by aldose 1-epimerase: Vapar_1039, Vapar_5533.
- beta-D-Glucose => beta-D-Glucose 6-phosphate. ATP + beta-D-Glucose <=> ADP + beta-D-Glucose 6-phosphate (R01600, EC 2.7.1.2). Catalysed by glucokinase: Vapar_0982.
- alpha-D-Glucose 6-phosphate <=> beta-D-Glucose 6-phosphate (R02739, EC 5.1.3.15, 5.3.1.9). Catalysed by glucose-6-phosphate 1-epimerase: Vapar_1174; glucose-6-phosphate isomerase: Vapar_1103.
- alpha-D-Glucose 6-phosphate <=> beta-D-Fructose 6-phosphate (R02740, EC 5.3.1.9). Catalysed by glucose-6-phosphate isomerase: Vapar_1103.
- D-Fructose 6-phosphate <=> D-Fructose 1,6-bisphosphate. Diphosphate + D-Fructose 6-phosphate <=> Orthophosphate + D-Fructose 1,6-bisphosphate (R00764, EC 2.7.1.90). Catalysed by ATP-dependent phosphofructokinase / diphosphate-dependent phosphofructokinase: Vapar_0440.
- Pyruvate <=> Phosphoenolpyruvate. ATP + Pyruvate + H2O <=> AMP + Phosphoenolpyruvate + Orthophosphate (R00199, EC 2.7.9.2). Catalysed by pyruvate, water dikinase: Vapar_1816.
- Acetyl-CoA => Acetate. ATP + Acetate + CoA <=> ADP + Acetyl-CoA + Orthophosphate (R00229, EC 6.2.1.13). Catalysed by acetate---CoA ligase (ADP-forming): Vapar_5497, Vapar_6147.
- Acetate => Acetyl-CoA. ATP + Acetate + CoA <=> AMP + Diphosphate + Acetyl-CoA (R00235, EC 6.2.1.1). Catalysed by acetyl-CoA synthetase: Vapar_6251, Vapar_2526, Vapar_5367.
- Acetaldehyde <=> Acetate. Acetaldehyde + NAD+ + H2O <=> Acetate + NADH + H+ (R00710, EC 1.2.1.3). Catalysed by aldehyde dehydrogenase (NAD+): Vapar_1651, Vapar_6271, Vapar_2344, Vapar_5977.
- Acetaldehyde <=> Acetate. Acetaldehyde + NADP+ + H2O <=> Acetate + NADPH + H+ (R00711, EC 1.2.1.-). Catalysed by aldehyde dehydrogenase: Vapar_5690.
- Ethanol <=> Acetaldehyde. Ethanol + NAD+ <=> Acetaldehyde + NADH + H+ (R00754, EC 1.1.1.1). Catalysed by S-(hydroxymethyl)glutathione dehydrogenase / alcohol dehydrogenase: Vapar_1703.
- D-Glucose 1-phosphate <=> alpha-D-Glucose 6-phosphate (R00959, EC 5.4.2.2). Catalysed by phosphoglucomutase: Vapar_2943.
- Ethanol <=> Acetaldehyde. Ethanol + 2 Ferricytochrome c <=> 2 Ferrocytochrome c + Acetaldehyde + 2 H+ (R05198, EC 1.1.2.8). Catalysed by alcohol dehydrogenase (cytochrome c): Vapar_6242.

Name of this pathway: Glycolysis / Gluconeogenesis - Variovorax paradoxus S110
KEGG pathway vap00010
Class: Metabolism > Carbohydrate metabolism

[Modules complete in this genome]
- Glycolysis, core module involving three-carbon compounds (M00002)
- Gluconeogenesis, oxaloacetate => fructose-6P (M00003)
- Glycolysis (Embden-Meyerhof pathway), glucose => pyruvate (M00001)
- Pyruvate oxidation, pyruvate => acetyl-CoA (M00307)
